L-glutamine biosynthesis I in an organism or community that the file does not name
Subsystem of GCA_029023865.1 (dienerlab/2026_strain_course), a genome-scale metabolic model of an organism or community that the file does not name. It holds 3 reactions and 1 gene.

- ATP + L-Glutamate + NH3 -> Phosphate + H+ + ADP + L-Glutamine in the cytosol. L-Glutamate:ammonia ligase (ADP-forming) (EC 6.3.1.2), encoded by CP118969_1_2422. KEGG R00253; MetaNetX MNXR100024.
- ATP + NH3 + Undecaprenyl-diphospho-N-acetylmuramoyl-(N-acetylglucosamine)-L-alanyl-D-glutamyl-L-lysyl-D-alanyl-D-alanine -> Phosphate + H+ + ADP + Undecaprenyl-diphospho-N-acetylmuramoyl-(N-acetylglucosamine)-L-alanyl-D-glutaminyl-L-lysyl-D-alanyl-D-alanine in the cytosol. glutamine synthetase, putative (EC 6.3.1.2), encoded by CP118969_1_2422.
- ATP + NH3 + Undecaprenyl-diphospho-N-acetylmuramoyl--N-acetylglucosamine-L-ala-D-glu-meso-2-6-diaminopimeloyl-D-ala-D-ala -> Phosphate + H+ + ADP + Undecaprenyl-diphospho-N-acetylmuramoyl-(N-acetylglucosamine)-L-alanyl-D-glutaminyl-meso-2,6-diaminopimeloyl-D-alanyl-D-alanine in the cytosol. glutamine synthetase, putative (EC 6.3.1.2), encoded by CP118969_1_2422.